Stanieria-Cyanosphaera (paromita98/RECONSTRUCTION-OF-GENOME-SCALE-METABOLIC-MODEL): L-lysine degradation VI
Organism: Stanieria cyanosphaera
4 reactions and 1 gene.

- 2-Oxoglutarate + L-Lysine <-> L-Glutamate + 2-Aminoadipate 6-semialdehyde in the cytosol. L-Lysine:2-oxoglutarate 6-aminotransferase (EC 2.6.1.36), no gene assigned.
- H2O + NAD + 2-Aminoadipate 6-semialdehyde <-> 2 H+ + NADH + L-2-Aminoadipate in the cytosol. L-2-Aminoadipate-6-semialdehyde:NAD+ 6-oxidoreductase (EC 1.2.1.31), encoded by NC_019748_1_3010161_3006439.
- H2O + NADP + 2-Aminoadipate 6-semialdehyde <-> 2 H+ + NADPH + L-2-Aminoadipate in the cytosol. L-2-Aminoadipate-6-semialdehyde:NADP+ 6-oxidoreductase (EC 1.2.1.31), encoded by NC_019748_1_3010161_3006439.
- PPi + alpha-Aminoadipoyl-C6-AMP -> ATP + L-2-Aminoadipate in the cytosol. L-2-Aminoadipate-6-semialdehyde:NAD(P)+ 6-oxidoreductase (EC 1.2.1.31), encoded by NC_019748_1_3010161_3006439.